One carbon pool by folate in Lentilactobacillus parabuchneri
Subsystem of Lactobacillus parabuchneri strain DSM 15352 (Tjmoutinho/Lactobacillus), a genome-scale metabolic model of Lentilactobacillus parabuchneri. It holds 11 reactions and 7 genes.
The model file names no subsystems; reactions are grouped by the subsystem or pathway that their identifiers have in BiGG, VMH, KEGG or MetaCyc, so a group may be only a fragment of its pathway.

1. 5-methyltetrahydrofolate:NADP+ oxidoreductase (rxn00910_c), EC 1.5.1.20
   NADP + 5-Methyltetrahydrofolate <-> NADPH + H+ + 5-10-Methylenetetrahydrofolate  (cytosol)
   Genes: 152331_._3_._peg_._2218

2. 5,10-methylenetetrahydrofolate:NADP+ oxidoreductase (rxn00907_c), EC 1.5.1.5
   NADP + 5-10-Methylenetetrahydrofolate <-> NADPH + 5-10-Methenyltetrahydrofolate  (cytosol)
   Genes: 152331_._3_._peg_._423 and 152331_._3_._peg_._423

3. 5,10-Methenyltetrahydrofolate 5-hydrolase(decyclizing) (rxn01211_c), EC 3.5.4.9
   H2O + 5-10-Methenyltetrahydrofolate <-> H+ + 10-Formyltetrahydrofolate  (cytosol)
   Genes: 152331_._3_._peg_._487 or (152331_._3_._peg_._423 and 152331_._3_._peg_._423)

4. Formate:tetrahydrofolate ligase (ADP-forming) (rxn00690_c), EC 6.3.4.3
   ATP + Formate + Tetrahydrofolate <-> ADP + Phosphate + 10-Formyltetrahydrofolate  (cytosol)
   Genes: 152331_._3_._peg_._487

5. rxn03005 (rxn03005_c), EC 2.1.2.2
   2 H+ + Tetrahydrofolate + N-Formyl-GAR <-> H2O + 5-10-Methenyltetrahydrofolate + GAR  (cytosol)
   Genes: 152331_._3_._peg_._2266

6. S-Aminomethyldihydrolipoylprotein:(6S)-tetrahydrofolate aminomethyltransferase (ammonia-forming) (rxn01652_c), EC 2.1.2.10
   H2O + 5-10-Methenyltetrahydrofolate <-> H+ + 5-Formyltetrahydrofolate  (cytosol)
   Genes: 152331_._3_._peg_._2266

7. 5-Formyltetrahydrofolate:L-glutamate N-formiminotransferase (rxn02283_c), EC 2.1.2.5
   L-Glutamate + 5-Formyltetrahydrofolate <-> H+ + Tetrahydrofolate + N-Formyl-L-glutamate  (cytosol)
   Genes: 152331_._3_._peg_._435

8. 5,6,7,8-Tetrahydrofolate:NADP+ oxidoreductase (rxn00686_c), EC 1.5.1.3
   NADP + Tetrahydrofolate <-> NADPH + H+ + Dihydrofolate  (cytosol)
   Genes: 152331_._3_._peg_._519

9. Dihydrofolate:NADP+ oxidoreductase (rxn01602_c), EC 1.5.1.3
   NADP + Dihydrofolate <-> NADPH + H+ + Folate  (cytosol)
   Genes: 152331_._3_._peg_._519

10. 5-Formyltetrahydrofolate cyclo-ligase (ADP-forming) (rxn01653_c), EC 6.3.3.2
   ATP + 5-Formyltetrahydrofolate -> ADP + Phosphate + 5-10-Methenyltetrahydrofolate  (cytosol)
   Genes: 152331_._3_._peg_._884

11. 5-methyltetrahydrofolate:NAD+ oxidoreductase (rxn04954_c), EC 1.5.1.20
   NAD + 5-Methyltetrahydrofolate <-> NADH + H+ + 5-10-Methylenetetrahydrofolate  (cytosol)
   Genes: 152331_._3_._peg_._2218

Genes: 152331_._3_._peg_._2218, 152331_._3_._peg_._423, 152331_._3_._peg_._435, 152331_._3_._peg_._487, 152331_._3_._peg_._884, 152331_._3_._peg_._2266, 152331_._3_._peg_._519